1232659.5 (emmamglass/PATHGENN): Pyrimidine metabolism
Organism: Haemophilus influenzae 2019
64 reactions and 40 genes.
The model file names no subsystems; reactions are grouped by the subsystem or pathway that their identifiers have in BiGG, VMH, KEGG or MetaCyc, so a group may be only a fragment of its pathway.
Identifiers like bana:BARAN1_0251 are KEGG genes, often of other species, which seem to stand in for this genome's matching genes.

- dCMP + H2O → Deoxycytidine + Phosphate in the cytosol. 5'-Nucleotidase (Dcmp) (EC 3.1.3.-, 3.1.3.5), encoded by bana:BARAN1_0251 or hiu:HIB_08310 or hit:NTHI0303 or hiw:NTHI477_00146 or hip:CGSHiEE_04680 or vne:CFK40_00060.
- H2O + H+ + Deoxycytidine ⇌ NH3 + Deoxyuridine in the cytosol. Deoxycytidine aminohydrolase (EC 3.5.4.14, 3.5.4.5), encoded by dau:Daud_2046 or hip:CGSHiEE_04275.
- Phosphate + Deoxyuridine ⇌ Uracil + deoxyribose-1-phosphate in the cytosol. deoxyuridine:orthophosphate 2-deoxy-D-ribosyltransferase (EC 2.4.2.1, 2.4.2.23, 2.4.2.3), encoded by hiq:CGSHiGG_05840 or hiw:NTHI477_01325.
- Uracil + PRPP → PPi + H+ + UMP in the cytosol. UMP diphosphorylase (EC 2.4.2.9), encoded by hia:H733_0351 or hit:NTHI1940.
- ITP + Uridine ⇌ IDP + UMP + H+ in the cytosol. ITP:uridine 5'-phosphotransferase (EC 2.7.1.48), encoded by hif:HIBPF_19560 or abat:CFX1CAM_0174.
- ITP + Cytidine ⇌ CMP + H+ + IDP in the cytosol. ITP:cytidine 5'-phosphotransferase (EC 2.7.1.48), encoded by hif:HIBPF_19560 or abat:CFX1CAM_0174.
- dUTP + Uridine ⇌ dUDP + H+ + UMP in the cytosol. dUTP:uridine 5'-phosphotransferase (EC 2.7.1.48), encoded by hif:HIBPF_19560 or abat:CFX1CAM_0174.
- dGTP + Uridine ⇌ dGDP + H+ + UMP in the cytosol. dGTP:uridine 5'-phosphotransferase (EC 2.7.1.48), encoded by hif:HIBPF_19560 or abat:CFX1CAM_0174.
- GTP + Uridine ⇌ GDP + H+ + UMP in the cytosol. GTP:uridine 5'-phosphotransferase (EC 2.7.1.48), encoded by hif:HIBPF_19560 or abat:CFX1CAM_0174.
- UTP + Uridine ⇌ UDP + H+ + UMP in the cytosol. UTP:uridine 5'-phosphotransferase (EC 2.7.1.48), encoded by hif:HIBPF_19560 or abat:CFX1CAM_0174.
- Uridine + dCTP ⇌ H+ + UMP + dCDP in the cytosol. dCTP:uridine 5'-phosphotransferase (EC 2.7.1.48), encoded by hif:HIBPF_19560 or abat:CFX1CAM_0174.
- Uridine + TTP ⇌ H+ + UMP + dTDP in the cytosol. dTTP:uridine 5'-phosphotransferase (EC 2.7.1.48), encoded by hif:HIBPF_19560 or abat:CFX1CAM_0174.
- ATP + Uridine ⇌ ADP + H+ + UMP in the cytosol. ATP:uridine 5'-phosphotransferase (EC 2.7.1.48), encoded by hif:HIBPF_19560 or abat:CFX1CAM_0174.
- dATP + Uridine ⇌ H+ + UMP + dADP in the cytosol. dATP:uridine 5'-phosphotransferase (EC 2.7.1.48), encoded by hif:HIBPF_19560 or abat:CFX1CAM_0174.
- H2O + UMP → Phosphate + Uridine in the cytosol. Rxnqt-4150 (EC 3.1.3.5), encoded by bana:BARAN1_0251 or hiu:HIB_08310 or hit:NTHI0303 or hiw:NTHI477_00146 or hip:CGSHiEE_04680 or vne:CFK40_00060.
- H2O + H+ + Cytidine ⇌ NH3 + Uridine in the cytosol. Cytidine Deaminase (EC 3.5.4.5), encoded by dau:Daud_2046 or hip:CGSHiEE_04275.
- Phosphate + Uridine ⇌ Uracil + Ribose 1-phosphate in the cytosol. Uridine:Phosphate Alpha-D-Ribosyltransferase (EC 2.4.2.2, 2.4.2.3), encoded by hiw:NTHI477_01325.
- ATP + H+ + UMP ⇌ ADP + UDP in the cytosol. Ump Kinase (EC 2.7.4.14, 2.7.4.22, 2.7.4.4), encoded by hiq:CGSHiGG_01910 or hif:HIBPF_12020.
- dATP + Cytidine ⇌ dADP + CMP + H+ in the cytosol. dATP:cytidine 5'-phosphotransferase (EC 2.7.1.48), encoded by hif:HIBPF_19560 or abat:CFX1CAM_0174.
- TTP + Cytidine ⇌ dTDP + CMP + H+ in the cytosol. dTTP:cytidine 5'-phosphotransferase (EC 2.7.1.48), encoded by hif:HIBPF_19560 or abat:CFX1CAM_0174.
- ATP + H+ + dTMP ⇌ ADP + dTDP in the cytosol. Thymidylate Kinase (EC 2.7.4.12, 2.7.4.13, 2.7.4.9), encoded by hie:R2846_0123.
- ATP + dTDP ⇌ ADP + TTP in the cytosol. Dtdp Phosphotransferase (EC 2.7.4.6), encoded by hip:CGSHiEE_07650.
- dCTP + Cytidine ⇌ CMP + dCDP + H+ in the cytosol. dCTP:cytidine 5'-phosphotransferase (EC 2.7.1.48), encoded by hif:HIBPF_19560 or abat:CFX1CAM_0174.
- CDP + trdrd ⇌ H2O + dCDP + trdox in the cytosol. 2'-Deoxycytidine diphosphate:oxidized-thioredoxin 2'-oxidoreductase (EC 1.17.4.1), encoded by hit:NTHI1961 or hin:HI1660.
- ATP + H+ + dCMP ⇌ ADP + dCDP in the cytosol. Cytidylate Kinase (EC 2.7.4.14, 2.7.4.25), encoded by hiq:CGSHiGG_01910.
- ATP + dCDP ⇌ ADP + dCTP in the cytosol. Dcdp Phosphotransferase (EC 2.7.4.6), encoded by hip:CGSHiEE_07650.
- H2O + H+ + dCTP ⇌ NH3 + dUTP in the cytosol. Dctp Deaminase (EC 3.5.4.13), encoded by hit:NTHI0219.
- dUTP + Cytidine ⇌ CMP + H+ + dUDP in the cytosol. dUTP:cytidine 5'-phosphotransferase (EC 2.7.1.48), encoded by hif:HIBPF_19560 or abat:CFX1CAM_0174.
- UDP + trdrd ⇌ H2O + dUDP + trdox in the cytosol. 2'-Deoxyuridine 5'-diphosphate:oxidized-thioredoxin (EC 1.17.4.1), encoded by hit:NTHI1961 or hin:HI1660.
- ATP + H+ + dUMP ⇌ ADP + dUDP in the cytosol. ATP:dUMP phosphotransferase (EC 2.7.4.4, 2.7.4.9), encoded by hie:R2846_0123.
- ATP + dUDP ⇌ ADP + dUTP in the cytosol. Dudp Phosphotransferase (EC 2.7.4.6), encoded by hip:CGSHiEE_07650.
- H2O + dUTP → PPi + 2 H+ + dUMP in the cytosol. Dutp Pyrophosphatase (EC 3.6.1.19, 3.6.1.23), encoded by hin:HI0954 or hif:HIBPF_02030 or cst:CLOST_0588.
- dUMP + H2O → Deoxyuridine + Phosphate in the cytosol. 5'-Nucleotidase (Dump) (EC 3.1.3.5), encoded by bana:BARAN1_0251 or hiu:HIB_08310 or hit:NTHI0303 or hiw:NTHI477_00146 or hip:CGSHiEE_04680 or vne:CFK40_00060.
- ATP + Deoxyuridine ⇌ ADP + H+ + dUMP in the cytosol. ATP:deoxyuridine 5'-phosphotransferase (EC 2.7.1.21), encoded by hip:CGSHiEE_00345.
- 5-10-Methylenetetrahydrofolate + dUMP → dTMP + Dihydrofolate in the cytosol. 5,10-Methylenetetrahydrofolate:dUMP C-methyltransferase (EC 2.1.1.45), encoded by hia:H733_1539.
- dTMP + H2O → Thymidine + Phosphate in the cytosol. 5'-nucleotidase (dTMP) (EC 3.1.3.35, 3.1.3.5), encoded by bana:BARAN1_0251 or hiu:HIB_08310 or hit:NTHI0303 or hiw:NTHI477_00146 or hip:CGSHiEE_04680 or vne:CFK40_00060.
- Thymidine + ATP ⇌ dTMP + ADP + H+ in the cytosol. ATP:thymidine 5'-phosphotransferase (EC 2.7.1.21), encoded by hip:CGSHiEE_00345.
- trdox + NADPH + H+ ⇌ trdrd + NADP in the cytosol. Thioredoxin Reductase (Nadph) (EC 1.6.4.5, 1.8.1.9), encoded by halr:EFA46_010485 or hie:R2846_1183 or nge:Natgr_3698 or goq:ACH46_10195.
- dGTP + Cytidine ⇌ CMP + H+ + dGDP in the cytosol. dGTP:cytidine 5'-phosphotransferase (EC 2.7.1.48), encoded by hif:HIBPF_19560 or abat:CFX1CAM_0174.
- H2O + CMP → Phosphate + Cytidine in the cytosol. Cytidine-5'-Monophosphate Phosphohydrolase (EC 3.1.3.5, 3.1.3.91), encoded by bana:BARAN1_0251 or hiu:HIB_08310 or hit:NTHI0303 or hiw:NTHI477_00146 or hip:CGSHiEE_04680 or vne:CFK40_00060.
- UTP + Cytidine ⇌ UDP + CMP + H+ in the cytosol. UTP:cytidine 5'-phosphotransferase (EC 2.7.1.48), encoded by hif:HIBPF_19560 or abat:CFX1CAM_0174.
- ATP + Cytidine ⇌ ADP + CMP + H+ in the cytosol. ATP:cytidine 5'-phosphotransferase (EC 2.7.1.-, 2.7.1.213, 2.7.1.48), encoded by hif:HIBPF_19560 or abat:CFX1CAM_0174.
- GTP + Cytidine ⇌ GDP + CMP + H+ in the cytosol. GTP:cytidine 5'-phosphotransferase (EC 2.7.1.-, 2.7.1.48), encoded by hif:HIBPF_19560 or abat:CFX1CAM_0174.
- NADP + Hydracrylic acid ⇌ NADPH + 3-Oxopropanoate + H+ in the cytosol. 3-Hydroxypropionate:Nadp+ Oxidoreductase (EC 1.1.1.-, 1.1.1.298), encoded by hih:NF38_07025.
- UDP-glucose + H2O → Glucose-1-phosphate + 2 H+ + UMP in the cytosol. Udpglucose Pyrophosphohydrolase (EC 3.6.1.45, 3.6.1.8, 3.6.1.9), encoded by hit:NTHI0591.
- H2O + 2 ATP + L-Glutamine + H2CO3 → Carbamoylphosphate + 2 ADP + Phosphate + L-Glutamate + 2 H+ in the cytosol. CARBPSYN-RXN (EC 6.3.5.5), encoded by haxi:HAALTHF_04080n.
- ATP + CMP + H+ ⇌ ADP + CDP in the cytosol. Cytidylate Kinase (EC 2.7.4.14, 2.7.4.25), encoded by hiq:CGSHiGG_01910.
- ATP + CDP ⇌ ADP + CTP in the cytosol. ATP:CDP phosphotransferase (EC 2.7.4.6), encoded by hip:CGSHiEE_07650.
- CTP + H2O → PPi + CMP + 2 H+ in the cytosol. Ctp Diphosphohydrolase (Diphosphate-Forming) (EC 3.6.1.-, 3.6.1.65, 3.6.1.8), encoded by hit:NTHI0591.
- H2O + CTP + H+ ⇌ NH3 + UTP in the cytosol. CTP aminohydrolase (EC 3.5.4.13), encoded by hit:NTHI0219.
- H2O + UTP → PPi + 2 H+ + UMP in the cytosol. Uridine triphosphate pyrophosphohydrolase (EC 3.6.1.19, 3.6.1.8), encoded by hit:NTHI0591.
- H2O + ATP + L-Glutamine + UTP → ADP + Phosphate + L-Glutamate + CTP + 2 H+ in the cytosol. CTP synthase (EC 6.3.4.2), encoded by hhm:BN341_18130 or hiq:CGSHiGG_09020.
- ATP + NH3 + UTP → ADP + Phosphate + CTP + 2 H+ in the cytosol. Utp:Ammonia Ligase (Adp-Forming) (EC 6.3.4.2), encoded by hhm:BN341_18130 or hiq:CGSHiGG_09020.
- ATP + UDP ⇌ ADP + UTP in the cytosol. ATP:UDP phosphotransferase (EC 2.7.4.6), encoded by hip:CGSHiEE_07650.
- S-Dihydroorotate + Chinone ⇌ Orotate + Quinol in the cytosol. (S)-dihydroorotate:quinone oxidoreductase (EC 1.3.5.2), encoded by hix:NTHI723_00173.
- Orotidylic acid + PPi + H+ ⇌ PRPP + Orotate in the cytosol. OPRT (EC 2.4.2.10), encoded by hin:HI0272.
- 5-Methylcytosine + H2O + H+ ⇌ Thymine + NH3 in the cytosol. 5-Methylcytosine aminohydrolase (EC 3.5.4.1), encoded by sutk:FG381_03895.
- Cytosine + H2O + H+ → NH3 + Uracil in the cytosol. Cytosine aminohydrolase (EC 3.5.4.1), encoded by sutk:FG381_03895.
- 2',3'-Cyclic UMP + H2O ⇌ 3'-UMP + H+ in the cytosol. 2',3'-Cyclic UMP 3'-nucleotidohydrolase (EC 3.1.4.16), encoded by hiu:HIB_07110 or vne:CFK40_00060.
- H2O + 3'-UMP → Phosphate + Uridine in the cytosol. 3'-nucleotidase (3'-UMP) (EC 3.1.3.6), encoded by hiu:HIB_07110 or vne:CFK40_00060.
- 2',3'-Cyclic CMP + H2O ⇌ 3'-CMP + H+ in the cytosol. 2',3'-Cyclic CMP 3'-nucleotidohydrolase (EC 3.1.4.16), encoded by hiu:HIB_07110 or vne:CFK40_00060.
- H2O + 3'-CMP → Phosphate + Cytidine in the cytosol. 3'-nucleotidase (3'-cMP) (EC 3.1.3.6), encoded by hiu:HIB_07110 or vne:CFK40_00060.
- 2'-Deoxy-5-hydroxymethylcytidine-5'-diphosphate + ATP ⇌ 2'-Deoxy-5-hydroxymethylcytidine-5'-triphosphate + ADP in the cytosol. Atp:2'-Deoxy-5-Hydroxymethylcytidine-5'-Diphosphate Phosphotransferase (EC 2.7.4.6), encoded by hip:CGSHiEE_07650.
- H+ + Orotidylic acid → CO2 + UMP in the cytosol. ODCase (EC 4.1.1.23), encoded by hit:NTHI1944.

Genes: hif:HIBPF_19560, abat:CFX1CAM_0174, bana:BARAN1_0251, hiu:HIB_08310, hit:NTHI0303, hiw:NTHI477_00146, hip:CGSHiEE_04680, vne:CFK40_00060, dau:Daud_2046, hip:CGSHiEE_04275, hih:NF38_07025, hit:NTHI0591, hiq:CGSHiGG_05840, hiw:NTHI477_01325, halr:EFA46_010485, hie:R2846_1183, nge:Natgr_3698, goq:ACH46_10195, hit:NTHI1961, hin:HI1660, haxi:HAALTHF_04080n, hia:H733_0351, hit:NTHI1940, hip:CGSHiEE_00345, hiq:CGSHiGG_01910, hif:HIBPF_12020, hix:NTHI723_00173, hin:HI0954, hif:HIBPF_02030, cst:CLOST_0588, sutk:FG381_03895, hhm:BN341_18130, hiq:CGSHiGG_09020, hie:R2846_0123, hit:NTHI0219, hiu:HIB_07110, hip:CGSHiEE_07650, hin:HI0272, hit:NTHI1944, hia:H733_1539